One subsystem of AGORA 1.03 Prevotella nanceiensis DSM 19126, a genome-scale metabolic model of Prevotella nanceiensis DSM 19126: 9 reactions and 9 genes.

1. 5aizc decarboxylase
   5-amino-1-(5-phospho-D-ribosyl)imidazole-4-carboxylate + H+ => 5-amino-1-(5-phospho-D-ribosyl)imidazole + CO2  (cytosol)
   Genes: (g.29667.CDS.452 and unknown gene) or g.29667.CDS.452

2. 5-Nucleotidase (IMP), EC 3.1.3.5, 3.1.3.99
   H2O + IMP => Inosine + phosphate  (cytosol)
   Genes: g.29667.CDS.1061 or g.29667.CDS.640 or g.29667.CDS.1495

3. Purine-Nucleoside Phosphorylase (Inosine), EC 2.4.2.1, 2.4.2.15
   Inosine + phosphate <=> Hypoxanthine + alpha-D-Ribose 1-phosphate  (cytosol)
   Genes: g.29667.CDS.264 or g.29667.CDS.577

4. Purine-Nucleoside Phosphorylase (Deoxyinosine), EC 2.4.2.1, 2.4.2.4
   Deoxyinosine + phosphate <=> 2-Deoxy-D-ribose 1-phosphate + Hypoxanthine  (cytosol)
   Genes: g.29667.CDS.264 or g.29667.CDS.577

5. Purine-Nucleoside Phosphorylase (Deoxyadenosine), EC 2.4.2.1
   2-deoxyadenosine + phosphate <=> 2-Deoxy-D-ribose 1-phosphate + Adenine  (cytosol)
   Genes: g.29667.CDS.577 or g.29667.CDS.264

6. Purine-Nucleoside Phosphorylase (Deoxyguanosine), EC 2.4.2.1, 2.4.2.4
   Deoxyguanosine + phosphate <=> 2-Deoxy-D-ribose 1-phosphate + Guanine  (cytosol)
   Genes: g.29667.CDS.577 or g.29667.CDS.264

7. Purine-Nucleoside Phosphorylase (Guanosine), EC 2.4.2.1, 2.4.2.15
   Guanosine + phosphate <=> Guanine + alpha-D-Ribose 1-phosphate  (cytosol)
   Genes: g.29667.CDS.264 or g.29667.CDS.577

8. Ureidoglycine aminohydrolase
   H2O + Ureidoglycine <=> Ammonium + (-)-Ureidoglycolate  (cytosol)
   Genes: g.29667.CDS.1273

9. xanthine phosphoribosyltransferase, EC 2.4.2.22, 2.4.2.8
   5-Phospho-alpha-D-ribose 1-diphosphate + Xanthine => Diphosphate + Xanthosine 5-phosphate  (cytosol)
   Genes: g.29667.CDS.1219 or g.29667.CDS.1482

Genes: g.29667.CDS.452, g.29667.CDS.1061, g.29667.CDS.640, g.29667.CDS.1495, g.29667.CDS.577, g.29667.CDS.264, g.29667.CDS.1273, g.29667.CDS.1219, g.29667.CDS.1482

Subsystem: Purine catabolism